# Sulfur relay system - Glaesserella parasuis ZJ0906
KEGG pathway hpaz04122
Organism: Glaesserella parasuis ZJ0906 (Prokaryotes > Bacteria > other Gammaproteobacteria > Glaesserella)
Derived from the reference map by orthology, which does not show that the pathway is active here.
Class: Genetic Information Processing > Folding, sorting and degradation

[Interactions and regulation (reference wiring, genes placed by orthology)]
K756_06850 [iscS] activates K756_07740 [tusA].
K756_07740 [tusA] activates K756_10515 [tusD].
K756_10515 [tusD] activates K756_10520 [tusC] and K756_00275 [tusE].
K756_00275 [tusE] activates mnmA by binding.
moaD binds K756_03645 [moeB].
moaD activates K756_03725 [MOCS2B].
K756_06850 [iscS] activates K756_03645 [moeB].
K756_10525 [tusB] activates K756_10520 [tusC].
K756_06850 [iscS] activates K756_05470 [thiI].

[Genes]
K756_06850: cysteine desulfurase [K04487; EC 2.8.1.7]
K756_07740: sulfur transfer protein SirA [K04085; EC 2.8.1.-]
K756_10525: protein involved in oxidation of intracellular sulfur [K07237]
K756_10520: putative sulfur oxidation protein DsrF [K07236]
K756_10515: sulfur transfer complex subunit TusD [K07235; EC 2.8.1.-]
K756_00275: dissimilatory sulfite reductase subunit gamma [K11179; EC 2.8.1.-]
mnmA (K756_06555): tRNA-specific 2-thiouridylase MnmA [K00566; EC 2.8.1.13]
K756_03725: molybdopterin converting factor, large subunit [K03635; EC 2.8.1.12]
moaA (K756_03740): molybdenum cofactor biosynthesis protein A [K03639; EC 4.1.99.22]
moaD (K756_03730): molybdopterin synthase small subunit [K03636]
K756_03645: molybdopterin biosynthesis protein MoeB [K21029; EC 2.7.7.80]
K756_03735: molybdenum cofactor biosynthesis protein C [K03637; EC 4.6.1.17]
mogA (K756_00145): molybdenum cofactor biosynthesis protein MogA [K03831; EC 2.7.7.75]
K756_05470: tRNA s(4)U8 sulfurtransferase [K03151; EC 2.8.1.4]
